blankName (SysBioChalmers/Yarrowia_Multifactor): Transport, mitochondrial membrane
Organism: Yarrowia lipolytica CLIB122
18 reactions.

reaction | equation | compartment | EC | gene rule | PMID
H2O transport, cytoplasm-mitochondrial membrane | H2O [cytoplasm] → H2O [mitochondrial membrane] | several | - | - | -
H2O transport, cytoplasm-mitochondrial membrane (reversible) | H2O [mitochondrial membrane] → H2O [cytoplasm] | several | - | - | -
carbon dioxide transport, cytoplasm-mitochondrial membrane | CO2 [cytoplasm] → CO2 [mitochondrial membrane] | several | - | - | -
carbon dioxide transport, cytoplasm-mitochondrial membrane (reversible) | CO2 [mitochondrial membrane] → CO2 [cytoplasm] | several | - | - | -
coenzyme A transport, mitochondrial membrane-cytoplasm | CoA [mitochondrial membrane] → CoA [cytoplasm] | several | - | - | -
coenzyme A transport, mitochondrial membrane-cytoplasm (reversible) | CoA [cytoplasm] → CoA [mitochondrial membrane] | several | - | - | -
palmitoleoyl-CoA transport, cytoplasm-mitochondrial membrane | palmitoleoyl-CoA [cytoplasm] → palmitoleoyl-CoA [mitochondrial membrane] | several | - | - | -
palmitoleoyl-CoA transport, cytoplasm-mitochondrial membrane (reversible) | palmitoleoyl-CoA [mitochondrial membrane] → palmitoleoyl-CoA [cytoplasm] | several | - | - | -
oleoyl-CoA transport, cytoplasm-mitochondrial membrane | oleoyl-CoA [cytoplasm] → oleoyl-CoA [mitochondrial membrane] | several | - | - | -
oleoyl-CoA transport, cytoplasm-mitochondrial membrane (reversible) | oleoyl-CoA [mitochondrial membrane] → oleoyl-CoA [cytoplasm] | several | - | - | -
diglyceride transport, mitochondrial membrane-cytoplasm | diglyceride [mitochondrial membrane] → diglyceride [cytoplasm] | several | - | - | -
diglyceride transport, mitochondrial membrane-cytoplasm (reversible) | diglyceride [cytoplasm] → diglyceride [mitochondrial membrane] | several | - | - | -
palmitate transport, mitochondrial membrane-cytoplasm | palmitate [mitochondrial membrane] → palmitate [cytoplasm] | several | - | - | -
palmitate transport, mitochondrial membrane-cytoplasm (reversible) | palmitate [cytoplasm] → palmitate [mitochondrial membrane] | several | - | - | -
stearate transport, mitochondrial membrane-cytoplasm | stearate [mitochondrial membrane] → stearate [cytoplasm] | several | - | - | -
stearate transport, mitochondrial membrane-cytoplasm (reversible) | stearate [cytoplasm] → stearate [mitochondrial membrane] | several | - | - | -
linoleoyl-CoA transport, cytoplasm-mitochondrial membrane | linoleoyl-CoA [cytoplasm] → linoleoyl-CoA [mitochondrial membrane] | several | - | - | -
linoleoyl-CoA transport, cytoplasm-mitochondrial membrane (reversible) | linoleoyl-CoA [mitochondrial membrane] → linoleoyl-CoA [cytoplasm] | several | - | - | -